Valine, leucine and isoleucine degradation in an organism or community that the file does not name
Subsystem of 2014_06_16_model (marichards/methanococcus), a genome-scale metabolic model of an organism or community that the file does not name. It holds 3 reactions and 1 gene.
The model file names no subsystems; reactions are grouped by the subsystem or pathway that their identifiers have in BiGG, VMH, KEGG or MetaCyc, so a group may be only a fragment of its pathway.

reaction | equation | compartment | EC | gene rule | PMID
rxn00806_c0: L-Leucine:2-oxoglutarate aminotransferase | 2-Oxoglutarate + L-Leucine <=> L-Glutamate + 4MOP | cytosol | 2.6.1.42, 2.6.1.6, 2.6.1.67 | mmp0132 | -
rxn01575_c0: L-Isoleucine:2-oxoglutarate aminotransferase | 2-Oxoglutarate + L-Isoleucine <=> L-Glutamate + 3MOP | cytosol | 2.6.1.42 | mmp0132 | -
rxn00903_c0: L-Valine:2-oxoglutarate aminotransferase | 2-Oxoglutarate + L-Valine <=> 3-Methyl-2-oxobutanoate + L-Glutamate | cytosol | 2.6.1.42, 2.6.1.6 | mmp0132 | -